AGORA2 Selenomonas ruminantium subsp ruminantium ATCC 12561: Exchange/demand reaction
Organism: Selenomonas ruminantium subsp ruminantium ATCC 12561
133 reactions and 110 genes.

1. Demand for ATP, Cytosolic (DM_atp_c_)
   ATP + H2O → ADP + H+ + phosphate  (cytosol)
   MetaNetX MNXR892

2. DNA replication (dreplication)
   → DNA replication  (cytosol)
   Genes: G598_RS0105340 and G598_RS0103415 and (G598_RS0105605 or G598_RS0103895) and G598_RS0103385 and G598_RS0112510 and unknown gene and G598_RS0100900 and unknown gene and G598_RS0116425 and G598_RS0103410 and unknown gene and G598_RS0105335 and (G598_RS16795 or G598_RS18130) and G598_RS0104205 and G598_RS0115070 and (G598_RS0109235 or G598_RS0111330 or G598_RS17850 or G598_RS0102155) and G598_RS0113965 and G598_RS0103290 and G598_RS0101015 and (G598_RS0104200 or G598_RS0110315) and G598_RS0108280 and unknown gene and G598_RS0110235

3. Protein biosynthesis (pbiosynthesis)
   → Protein biosynthesis  (cytosol)
   Genes: G598_RS0111515 and G598_RS0111570 and G598_RS0111520 and G598_RS0111565 and G598_RS0110340 and G598_RS0115295 and G598_RS0111560 and G598_RS0111530 and G598_RS0111480 and G598_RS0111555 and G598_RS0111535 and G598_RS0106720 and G598_RS0108615 and G598_RS0108015 and G598_RS0103900 and G598_RS0111540 and G598_RS0114155 and G598_RS0114190 and G598_RS0109715 and G598_RS0111500 and unknown genes and G598_RS0111440 and G598_RS0103420 and G598_RS0111490 and G598_RS0103790 and G598_RS0106835 and G598_RS0110260 and G598_RS0111590 and G598_RS0104795 and G598_RS0103795 and G598_RS0109130 and G598_RS0107245 and G598_RS0108205 and G598_RS0106385 and G598_RS0109720 and G598_RS0100755 and G598_RS0115470 and G598_RS0111505 and G598_RS0111485 and G598_RS0100870 and G598_RS0111495 and G598_RS0112620 and G598_RS0111550 and G598_RS0112780 and G598_RS0111470 and G598_RS0111525 and G598_RS0111510 and G598_RS0111450 and G598_RS0103770 and G598_RS0115425 and G598_RS0106630 and G598_RS0111445 and G598_RS0110250 and G598_RS0110255 and G598_RS0108005 and G598_RS0104750 and G598_RS0103000 and (G598_RS0100075 or G598_RS0109425) and G598_RS0114195 and G598_RS0111435 and G598_RS0100930 and G598_RS0103890 and G598_RS0108210 and G598_RS0108265 and G598_RS0111545 and G598_RS0113480 and G598_RS0113475 and G598_RS0111475 and G598_RS0103800 and G598_RS0111425 and G598_RS0111585 and G598_RS0104240 and G598_RS0101040 and G598_RS0106380 and G598_RS0112945 and G598_RS0107365

4. RNA transcription (rtranscription)
   → RNA transcription  (cytosol)
   Genes: G598_RS0103425 and G598_RS16990 and G598_RS0109470 and unknown gene and G598_RS0114135 and unknown gene and G598_RS17105 and unknown genes and G598_RS0104825 and G598_RS0103830 and G598_RS0101020 and G598_RS0111430

Boundary reactions, cytosol, leaves the system: 4-Hydroxy-benzyl alcohol; 5-deoxyribose; 5-Methylthio-D-ribose; Hydroquinone; Biotin.

Boundary reactions, extracellular space, both ways: meso-2,6-Diaminoheptanedioate; 2-Dehydro-3-deoxy-D-gluconate; Acetate; N-acetyl-D-glucosamine; Adenine; Adenosylcobalamin; 2-Oxoglutarate; L-alanine; L-alanyl-L-aspartate; L-alanyl-L-glutamine; L-alanyl-L-glutamate; L-alanylglycine; L-alanyl-L-histidine; L-alanyl-L-leucine; L-alanyl-L-threonine; L-arabinose; Arbutin; (R)-3-hydroxybutyrate; Biotin; benzoate; Benzamide; calcium(2+); Cob(I)alamin; Cob(II)alamin; Cadmium; cellobiose; L-cysteinylglycine; Chloride; Carbon dioxide; Co2+; Cu2+; L-cysteine; 2-deoxy-D-ribose; Fe2+; Fe3+; Folate; Formate; D-Fructose; Fumarate; D-Galactose; galactitol; D-Glucosamine; D-glucose; D-gluconate; L-glutamine; L-glutamate; Glycine; Glycyl-L-asparagine; Glycyl-L-aspartate; Gly-Cys; Glycyl-L-glutamine; Glycyl-L-glutamate; Glycylleucine; Glycyl-L-methionine; Glycylphenylalanine; Glycylproline; Glycyl-L-tyrosine; proton; Hydrogen; Water; Hydrogen sulfide; Hg2+; Hypoxanthine; L-isoleucine; myo-inositol; potassium; D-lactate; L-lactate; Lactose; L-leucine; L-malate; Maltose; D-Mannose; mannotriose (beta-1,4); D-Methionine; L-methionine; L-methionyl-L-alanine; L-methionine-R-sulfoxide; L-Methionine Sulfoxide; magnesium; Mn2+; D-Mannitol; Menaquinone 7; Sodium; Nicotinamide; Ammonium; Nitrite; Nitrate; O2; Lead; L-phenylalanine; Protoheme; hydrogenphosphate; (R)-Pantothenate; Propionate; Diphosphate; L-proline; Putrescine; Pyridoxine; D-ribose; Riboflavin; Salicin; D-glucitol; L-serine; Siroheme; sulfate; Spermidine; Stachyose; Succinate; Sucrose; Thiamin; Thymidine; Trehalose; L-tryptophan; thiosulfate(2-); L-tyrosine; uracil; Urea; L-valine; Xanthine; aldehydo-D-xylose; Zinc.

Boundary reactions, cytosol, both ways: Produced biomass; Peptidoglycan polymer (n-1 subunits).